A KEGG organism pathway
Organism: Capnocytophaga sp. H2931 (Prokaryotes > Bacteria > Bacteroidota > Capnocytophaga)
Projected from a reference pathway through KEGG orthologs, so not all of it need apply to this organism.

Reaction sequence 1
1. D-Fructose 6-phosphate <=> D-Mannose 6-phosphate. D-Mannose 6-phosphate <=> D-Fructose 6-phosphate (R00772, EC 5.3.1.8). Catalysed by mannose-6-phosphate isomerase: CGC52_03525.
2. D-Mannose 6-phosphate <=> D-Mannose 1-phosphate (R01818, EC 5.4.2.8). Catalysed by phosphomannomutase: glmM (CGC52_01560).
3. D-Mannose 1-phosphate <=> GDP-mannose. GTP + D-Mannose 1-phosphate <=> Diphosphate + GDP-mannose (R00885, EC 2.7.7.13). Catalysed by mannose-1-phosphate guanylyltransferase: CGC52_02310.

Reaction sequence 2
1. UDP-glucose => UDP-glucuronate. UDP-glucose + H2O + 2 NAD+ <=> UDP-glucuronate + 2 NADH + 2 H+ (R00286, EC 1.1.1.22). Catalysed by UDPglucose 6-dehydrogenase: CGC52_03835.
2. UDP-glucuronate <=> UDP-D-galacturonate (R01385, EC 5.1.3.6). Catalysed by UDP-glucuronate 4-epimerase: CGC52_03830.

Further reactions
UDP-N-acetyl-alpha-D-glucosamine => UDP-N-acetyl-3-(1-carboxyvinyl)-D-glucosamine. Phosphoenolpyruvate + UDP-N-acetyl-alpha-D-glucosamine <=> UDP-N-acetyl-3-(1-carboxyvinyl)-D-glucosamine + Orthophosphate (R00660, EC 2.5.1.7). Catalysed by UDP-N-acetylglucosamine 1-carboxyvinyltransferase: murA (CGC52_00825).
UDP-N-acetyl-3-(1-carboxyvinyl)-D-glucosamine => UDP-N-acetylmuramate. UDP-N-acetylmuramate + NAD+ <=> UDP-N-acetyl-3-(1-carboxyvinyl)-D-glucosamine + NADH + H+ (R03191, EC 1.3.1.98). Catalysed by UDP-N-acetylmuramate dehydrogenase: CGC52_01340.
UDP-N-acetyl-3-(1-carboxyvinyl)-D-glucosamine => UDP-N-acetylmuramate. UDP-N-acetylmuramate + NADP+ <=> UDP-N-acetyl-3-(1-carboxyvinyl)-D-glucosamine + NADPH + H+ (R03192, EC 1.3.1.98). Catalysed by UDP-N-acetylmuramate dehydrogenase: CGC52_01340.
1,6-Anhydro-N-acetyl-beta-muramate => N-Acetylmuramic acid 6-phosphate. ATP + 1,6-Anhydro-N-acetyl-beta-muramate + H2O <=> ADP + N-Acetylmuramic acid 6-phosphate (R12755, EC 2.7.1.170). Catalysed by anhydro-N-acetylmuramic acid kinase: CGC52_00490.
alpha-D-Glucose 6-phosphate <=> D-Glucose 1-phosphate. D-Glucose 1-phosphate <=> alpha-D-Glucose 6-phosphate (R00959, EC 5.4.2.2). Catalysed by phosphoglucomutase: CGC52_11080.
alpha-D-Galactose => alpha-D-Galactose 1-phosphate. ATP + alpha-D-Galactose <=> ADP + alpha-D-Galactose 1-phosphate (R01092, EC 2.7.1.6). Catalysed by galactokinase: CGC52_01485.
UDP-glucose <=> UDP-alpha-D-galactose (R00291, EC 5.1.3.2). Catalysed by UDP-glucose 4-epimerase: galE (CGC52_04935).
D-Glucosamine 6-phosphate => D-Fructose 6-phosphate. D-Glucosamine 6-phosphate + H2O <=> D-Fructose 6-phosphate + Ammonia (R00765, EC 3.5.99.6). Catalysed by glucosamine-6-phosphate deaminase: nagB (CGC52_00855).
UDP-N-acetyl-alpha-D-glucosamine <=> UDP-N-acetyl-D-galactosamine (R00418, EC 5.1.3.7). Catalysed by UDP-N-acetylglucosamine/UDP-N-acetyl-alpha-D-glucosaminouronate 4-epimerase: CGC52_04635.
N-Acetyl-D-glucosamine <=> N-Acetyl-D-mannosamine (R01207, EC 5.1.3.8). Catalysed by N-acylglucosamine 2-epimerase: CGC52_04650.
Chitobiose => N-Acetyl-D-glucosamine. Chitobiose + H2O <=> 2 N-Acetyl-D-glucosamine (R00022, EC 3.2.1.52). Catalysed by beta-N-acetylhexosaminidase: CGC52_09680; hexosaminidase: CGC52_05595, CGC52_04120, CGC52_08805, CGC52_03390.
N-Acetylmuramic acid 6-phosphate <=> N-Acetyl-D-glucosamine 6-phosphate. (R)-Lactate + N-Acetyl-D-glucosamine 6-phosphate <=> N-Acetylmuramic acid 6-phosphate + H2O (R08555, EC 4.2.1.126). Catalysed by N-acetylmuramic acid 6-phosphate etherase: CGC52_01175.
alpha-D-Glucose 6-phosphate <=> beta-D-Fructose 6-phosphate (R02740, EC 5.3.1.9). Catalysed by glucose-6-phosphate isomerase: CGC52_04495.
alpha-D-Glucose 6-phosphate <=> D-Fructose 6-phosphate (R13199, EC 5.3.1.9). Catalysed by glucose-6-phosphate isomerase: CGC52_04495.

Other genes on the map
CGC52_09855: N-acetylneuraminate lyase [K01639; EC 4.1.3.3]
CGC52_04275: transcriptional regulator [K13017; EC 2.6.1.98]
CGC52_04625: UDP-N-acetyl-D-galactosamine dehydrogenase [K02474; EC 1.1.1.136, 1.1.1.-]

This pathway is Amino sugar and nucleotide sugar metabolism - Capnocytophaga sp. H2931.
KEGG pathway capq00520
Class: Metabolism > Glycan biosynthesis and metabolism

Modules complete in this genome
UDP-GlcA/GalA biosynthesis, UDP-Glc => UDP-GlcA => UDP-GalA (M00999)
GDP-Man biosynthesis, Fru-6P => GDP-Man (M01000)
